One subsystem of AGORA2 Escherichia coli P0299438 9, a genome-scale metabolic model of Escherichia coli P0299438 9, version 2.01: 27 reactions and 17 genes.

1. oxidoreductase, EC 1.14.13.-
   2-Octaprenyl-3-methyl-6-methoxy-1,4-benzoquinone + NADPH + O2 -> H2O + NADP+ + 2-Octaprenyl-3-methyl-5-hydroxy-6-methoxy-1,4-benzoquinone  (cytosol)
   Genes: 1116044.3.632_16.peg

2. 3-demethylubiquinone-9 3-o-methyltransferase, EC 2.1.1.64
   S-Adenosyl-L-methionine + 2-Octaprenyl-3-methyl-5-hydroxy-6-methoxy-1,4-benzoquinone <-> S-Adenosyl-L-homocysteine + Ubiquinone-8  (cytosol)
   Genes: 1116044.3.2362_11.peg or 1116044.3.2362_11.peg

3. S-adenosylmethione,2-demthylmenaquinone methyltransferase (menaquinone 7)
   S-Adenosyl-L-homocysteine + Menaquinol 7 + NADP+ -> 2-Demethylmenaquinone 7 + S-Adenosyl-L-methionine + NADPH  (cytosol)

4. 1,4-dihydroxy-2-naphthoate polyprenyltransferase, EC 2.5.1.74
   2-Demethylmenaquinone 7 + CO2 + NADH + Diphosphate -> 1,4-Dihydroxy-2-naphthoate + all-trans-Heptaprenyl diphosphate + NAD+  (cytosol)

5. 1,4-dihydroxy-2-naphthoate octaprenyltransferase
   1,4-Dihydroxy-2-naphthoate + all-trans-Octaprenyl diphosphate -> 2-Demethylmenaquinone 8 + CO2 + H+ + Diphosphate  (cytosol)
   Genes: 1116044.3.4188.peg

6. S-adenosylmethione:2-demthylmenaquinone methyltransferase (menaquinone 8)
   2-Demethylmenaquinone 8 + S-Adenosyl-L-methionine <-> S-Adenosyl-L-homocysteine + H+ + Menaquinone 8  (cytosol)
   Genes: 1116044.3.4086.peg

7. 1,4-dihydroxy-2-naphthoate octaprenyltransferase, EC 2.5.1.74
   1,4-Dihydroxy-2-naphthoate + H+ + all-trans-Octaprenyl diphosphate -> 2-Demethylmenaquinol 8 + CO2 + Diphosphate  (cytosol)

8. S-adenosylmethione:2-demthylmenaquinole methyltransferase (menaquinone 8), EC 2.1.1.163
   2-Demethylmenaquinol 8 + S-Adenosyl-L-methionine -> S-Adenosyl-L-homocysteine + H+ + Menaquinol 8  (cytosol)

9. 3-Dimethylubiquinonol 3-methyltransferase, EC 2.1.1.64
   2-Octaprenyl-3-methyl-5-hydroxy-6-methoxy-1,4-benzoquinol + S-Adenosyl-L-methionine -> S-Adenosyl-L-homocysteine + H+ + Ubiquinol-8  (cytosol)

10. 2-octaprenyl-6-hydroxyphenol methylase, EC 2.1.1.222, 2.1.1.64
   2-Octaprenyl-6-hydroxyphenol + S-Adenosyl-L-methionine -> 2-Octaprenyl-6-methoxyphenol + S-Adenosyl-L-homocysteine + H+  (cytosol)
   Genes: 1116044.3.2362_11.peg or 1116044.3.2362_11.peg

11. 2-octaprenyl-6-methoxyphenol hydroxylase, EC 1.14.13.-
   2-Octaprenyl-6-methoxyphenol + O2 -> 2-Octaprenyl-6-methoxy-1,4-benzoquinone + H2O  (cytosol)
   Genes: 1116044.3.3041.peg

12. 2-octaprenyl-6-methoxyphenol hydroxylase (anaerobic), EC 1.14.13.-
   2-Octaprenyl-6-methoxyphenol + 2 ATP + 3 H2O + NAD+ -> 2-Octaprenyl-6-methoxy-1,4-benzoquinol + 2 ADP + 3 H+ + NADH + 2 phosphate  (cytosol)

13. 2-Octaprenyl-6-methoxy-benzoquinol methylase, EC 2.1.1.201
   2-Octaprenyl-6-methoxy-1,4-benzoquinol + S-Adenosyl-L-methionine -> 2-Octaprenyl-3-methyl-6-methoxy- 1,4-benzoquinol + S-Adenosyl-L-homocysteine + H+  (cytosol)

14. 2-Octaprenyl-3-methyl-6-methoxy-1,4-benzoquinol hydroxylase (anaerobic), EC 1.14.13.-
   2-Octaprenyl-3-methyl-6-methoxy- 1,4-benzoquinol + 2 ATP + 3 H2O + NAD+ -> 2-Octaprenyl-3-methyl-5-hydroxy-6-methoxy-1,4-benzoquinol + 2 ADP + 3 H+ + NADH + 2 phosphate  (cytosol)

15. Chorismate pyruvate lyase, EC 4.1.3.40
   chorismate -> 4-hydroxybenzoate + Pyruvate  (cytosol)
   Genes: 1116044.3.4296_1.peg

16. Hydroxybenzoate octaprenyltransferase, EC 2.5.1.39
   4-hydroxybenzoate + all-trans-Octaprenyl diphosphate -> 3-Octaprenyl-4-hydroxybenzoate + Diphosphate  (cytosol)
   Genes: 1116044.3.4297_4.peg

17. Octaprenyl-hydroxybenzoate decarboxylase, EC 4.1.1.-
   3-Octaprenyl-4-hydroxybenzoate + H+ -> 2-Octaprenylphenol + CO2  (cytosol)
   Genes: 1116044.3.4094_6.peg

18. 2-Octaprenylphenol hydroxylase (anaerobic)
   2-Octaprenylphenol + 2 ATP + 3 H2O + NAD+ -> 2-Octaprenyl-6-hydroxyphenol + 2 ADP + 3 H+ + NADH + 2 phosphate  (cytosol)

19. 2 succinyl 6 hydroxy 2 4 cyclohexadiene 1 carboxylate synthase, EC 4.2.99.20, 2.2.1.9
   2-Oxoglutarate + H+ + Isochorismate <-> 2-Succinyl-6-hydroxy-2,4-cyclohexadiene-1-carboxylate + CO2 + Pyruvate  (cytosol)

20. O-succinylbenzoate-CoA synthase, EC 4.2.1.-
   2-Succinyl-6-hydroxy-2,4-cyclohexadiene-1-carboxylate -> H2O + o-Succinylbenzoate  (cytosol)
   Genes: 1116044.3.2395.peg

21. o-succinylbenzoate-CoA ligase, EC 6.2.1.26
   ATP + CoA + o-Succinylbenzoate -> AMP + Diphosphate + O-Succinylbenzoyl-CoA  (cytosol)
   Genes: 1116044.3.2394.peg

22. 1,4-dihydroxy-2-naphthoyl-CoA synthase
   H+ + O-Succinylbenzoyl-CoA -> 1,4-Dihydroxy-2-naphthoyl-CoA + H2O  (cytosol)
   Genes: ECP02994389_RS12240

23. 1,4-dihydroxy-2-naphthoyl-CoA hydrolase
   1,4-Dihydroxy-2-naphthoyl-CoA + H2O -> CoA + 1,4-Dihydroxy-2-naphthoate + H+  (cytosol)
   Genes: 1116044.3.1829.peg

24. naphthoate synthase, EC 4.1.3.36
   O-Succinylbenzoyl-CoA -> CoA + 1,4-Dihydroxy-2-naphthoate  (cytosol)
   Genes: 1116044.3.2396.peg

25. isochorismate synthase, EC 5.4.99.6
   chorismate <-> Isochorismate  (cytosol)
   Genes: 1116044.3.561.peg or 1116044.3.2399.peg

26. 2-succinyl-5-enolpyruvyl-6-hydroxy-3-cyclohexene-1-carboxylic-acid synthase, EC 2.2.1.9
   2-Oxoglutarate + H+ + Isochorismate -> 2-Succinyl-5-enolpyruvyl-6-hydroxy-3-cyclohexene-1-carboxylate + CO2  (cytosol)
   Genes: 1116044.3.2398.peg

27. 2-succinyl-6-hydroxy-2,4-cyclohexadiene-1-carboxylate synthase, EC 4.2.99.20
   2-Succinyl-5-enolpyruvyl-6-hydroxy-3-cyclohexene-1-carboxylate -> 2-Succinyl-6-hydroxy-2,4-cyclohexadiene-1-carboxylate + Pyruvate  (cytosol)
   Genes: 1116044.3.2397.peg

Subsystem: Ubiquinone and other terpenoid-quinone biosynthesis